SRR9220622.asm1 (Gibbons-Lab/2021_microbiome_course_data): Inorganic Ion Transport and Metabolism
Organism: an organism or community that the file does not name
106 reactions and 115 genes.
The model file names no subsystems; reactions are grouped by the subsystem or pathway that their identifiers have in BiGG, VMH, KEGG or MetaCyc, so a group may be only a fragment of its pathway.

1. Arsenate reductase (ASR), EC 1.20.4.1
   Arsenate + 2 Reduced glutathione + 2 H+ → Arsenite + Oxidized glutathione + H2O  (cytosol)
   Genes: k141_137_15 or (k141_450_15 and k141_518_98)

2. Calcium (Ca+2) transport out via proton antiport (periplasm) (CA2t3pp)
   Calcium [cytosol] + H+ [periplasm] → Calcium [periplasm] + H+ [cytosol]
   Genes: k141_362_34

3. Calcium / sodium antiporter (1:1) (CAt6pp)
   Calcium [cytosol] + Sodium [periplasm] ⇌ Calcium [periplasm] + Sodium [cytosol]
   Genes: k141_321_122

4. Coprogen(Fe(III)) reductase (CPGNR2)
   2 Coprogen + Reduced FMN → 2 Coprogen unloaded (no Fe(III)) + 2 Fe2+ + FMN C17H19N4O9P + 2 H+  (cytosol)

5. Coprogen unloaded secretion (CPGNUtpp)
   Coprogen unloaded (no Fe(III)) [cytosol] + H+ [periplasm] → Coprogen unloaded (no Fe(III)) [periplasm] + H+ [cytosol]

6. Coprogen unloaded secretion (extracellular) (CPGNUtex)
   Coprogen unloaded (no Fe(III)) [periplasm] + H+ [periplasm] → Coprogen unloaded (no Fe(III)) [extracellular space] + H+ [cytosol]

7. Iron (Fe+2) transport out via proton antiport (periplasm) (FE2t3pp)
   Fe2+ [cytosol] + H+ [periplasm] → Fe2+ [periplasm] + H+ [cytosol]
   Genes: k141_343_46

8. Iron (II) transport via ABC system (periplasm) (FE2abcpp)
   ATP [cytosol] + Fe2+ [periplasm] + H2O [cytosol] → ADP [cytosol] + Fe2+ [cytosol] + H+ [cytosol] + Phosphate [cytosol]
   Genes: k141_460_69 or (k141_11_5 and k141_11_6 and k141_11_7 and k141_11_8)

9. Iron (II) transport in via proton symport (periplasm) (FE2t2pp)
   Fe2+ [periplasm] + H+ [periplasm] → Fe2+ [cytosol] + H+ [cytosol]
   Genes: k141_49_27

10. Iron (+2) transport in via permease (no H+) (FE2tpp)
   Fe2+ [periplasm] → Fe2+ [cytosol]
   Genes: k141_67_27

11. Ferroxidase (FEROpp), EC 1.16.3.1
   4 Fe2+ + 4 H+ + O2 → 4 Iron (Fe3+) + 2 H2O  (periplasm)
   Genes: k141_153_45 or k141_181_238

12. Iron (III) transport via ABC system (periplasm to cytoplasm) (FE3abcpp), EC 3.6.3.30
   ATP [cytosol] + Iron (Fe3+) [periplasm] + H2O [cytosol] → ADP [cytosol] + Iron (Fe3+) [cytosol] + H+ [cytosol] + Phosphate [cytosol]
   Genes: k141_411_133 or (k141_115_34 and k141_411_133) or (k141_137_83 and k141_181_104) or (k141_137_83 and k141_181_186)

13. Cuprous Oxidase (Cu+1) (CU1Opp), EC 1.16.3
   4 Cu+ + 4 H+ + O2 → 4 Copper + 2 H2O  (periplasm)
   Genes: k141_181_238

14. Copper transport in via permease (no H+) (CU2tpp)
   Copper [periplasm] → Copper [cytosol]
   Genes: k141_67_27

15. Copper (Cu+2) ABC transporter (periplasm) (CU2abcpp), EC 3.6.3.4
   ATP [cytosol] + Copper [cytosol] + H2O [cytosol] → ADP [cytosol] + Copper [periplasm] + H+ [cytosol] + Phosphate [cytosol]
   Genes: k141_460_131 or k141_69_9

16. Cyanide sulfurtransferase (periplasmic) (CYANSTpp), EC 2.8.1.1
   Hydrogen cyanide + Thiosulfate → H+ + Sulfite + Thiocyanate  (periplasm)
   Genes: k141_411_134 or k141_48_64

17. 23dhbsz3  Fe III import (DHBSZ3FEtonex)
   2-3-dihydroxybenzoylserine trimer-Fe-III [extracellular space] + H+ [periplasm] → 2-3-dihydroxybenzoylserine trimer-Fe-III [periplasm] + H+ [cytosol]
   Genes: (k141_247_176 and k141_373_14 and k141_67_60 and k141_67_61) or (k141_373_14 and k141_549_100 and k141_67_60 and k141_67_61)

18. 23dhbsz3 Fe III transport via ABC system periplasm (DHBSZ3FEabcpp)
   ATP [cytosol] + 2-3-dihydroxybenzoylserine trimer-Fe-III [periplasm] + H2O [cytosol] → ADP [cytosol] + 2-3-dihydroxybenzoylserine trimer-Fe-III [cytosol] + H+ [cytosol] + Phosphate [cytosol]
   Genes: k141_247_167 and k141_247_169 and k141_247_170 and k141_247_171

19. Fe(III)-(2,3-dihydroxybenzoylserine)3 reductase via NADPH (FE3DHBZS3R)
   2 2-3-dihydroxybenzoylserine trimer-Fe-III + NADPH → 2 2-3-dihydroxybenzoylserine trimer + 2 Fe2+ + 3 H+ + NADP+  (cytosol)
   Genes: k141_321_2

20. 23DHBS polymer hydrolase (DHBZS3H)
   2-3-dihydroxybenzoylserine trimer + H2O → 2-3-dihydroxybenzoylserine dimer + 2,3-dihydroxybenzoylserine + H+  (cytosol)
   Genes: k141_247_175

21. 23DHBS polymer hydrolase (DHBZS2H)
   2-3-dihydroxybenzoylserine dimer + H2O → 2 2,3-dihydroxybenzoylserine + H+  (cytosol)
   Genes: k141_247_175

22. Fe3dhbzs3 Fe III reduction and offloading (FEDHBZS3R1)
   FADH2 + 2 2-3-dihydroxybenzoylserine trimer-Fe-III → 2 2-3-dihydroxybenzoylserine trimer + FAD + 2 Fe2+ + 4 H+  (cytosol)
   Genes: k141_247_175

23. Fe3dhbzs3 Fe III reduction and offloading (FEDHBZS3R2)
   2 2-3-dihydroxybenzoylserine trimer-Fe-III + Reduced FMN → 2 2-3-dihydroxybenzoylserine trimer + 2 Fe2+ + FMN C17H19N4O9P + 4 H+  (cytosol)
   Genes: k141_247_175

24. Fe3dhbzs3 Fe III reduction and offloading (FEDHBZS3R3)
   2 2-3-dihydroxybenzoylserine trimer-Fe-III + Reduced riboflavin → 2 2-3-dihydroxybenzoylserine trimer + 2 Fe2+ + 4 H+ + Riboflavin C17H20N4O6  (cytosol)
   Genes: k141_247_175

25. FMNH2-dependent monooxygenase (FDMO), EC 1.14.14.5
   Reduced FMN + Isethionic acid + O2 → FMN C17H19N4O9P + Glycolaldehyde + H2O + H+ + Sulfite  (cytosol)
   Genes: k141_209_63

26. FMNH2-dependent monooxygenase (methanesulfonate) (FDMO2), EC 1.14.14.34, 1.14.14.5
   Reduced FMN + Methanesulfonate + O2 → Formaldehyde + FMN C17H19N4O9P + H2O + H+ + Sulfite  (cytosol)
   Genes: k141_209_63

27. FMNH2-dependent monooxygenase (ethanesulfonate) (FDMO3)
   Ethanesulfonate + Reduced FMN + O2 → Acetaldehyde + FMN C17H19N4O9P + H2O + H+ + Sulfite  (cytosol)
   Genes: k141_209_63

28. FMNH2-dependent monooxygenase (butanesulfonate) (FDMO4), EC 1.14.14.5
   Butanesulfonate + Reduced FMN + O2 → Butanal + FMN C17H19N4O9P + H2O + H+ + Sulfite  (cytosol)
   Genes: k141_209_63

29. FMNH2-dependent monooxygenase (sulfoacetate) (FDMO6)
   Reduced FMN + O2 + Sulfoacetate → FMN C17H19N4O9P + Glyoxylate + H2O + H+ + Sulfite  (cytosol)
   Genes: k141_209_63

30. Ferric-dicitrate reductase via nadph (FE3DCITR5)
   2 Fe(III)dicitrate + NADPH → 4 Citrate + 2 Fe2+ + H+ + NADP+  (cytosol)
   Genes: k141_321_2

31. Iron transport from ferric-dicitrate via ABC system (periplasm) (FE3DCITabcpp)
   ATP [cytosol] + Fe(III)dicitrate [periplasm] + H2O [cytosol] → ADP [cytosol] + 2 Citrate [cytosol] + Iron (Fe3+) [cytosol] + H+ [cytosol] + Phosphate [cytosol]
   Genes: k141_525_17 or (k141_362_12 and k141_362_13) or (k141_525_17 and k141_525_18 and k141_525_19) or (k141_451_10 and k141_451_11 and k141_451_12 and k141_451_13)

32. Ferric 2,3-dihydroxybenzoylserine transport via ABC system (periplasm) (FE3DHBZSabcpp)
   ATP [cytosol] + Ferric 2,3-dihydroxybenzoylserine [periplasm] + H2O [cytosol] → ADP [cytosol] + Ferric 2,3-dihydroxybenzoylserine [cytosol] + H+ [cytosol] + Phosphate [cytosol]
   Genes: k141_247_167 and k141_247_169 and k141_247_170 and k141_247_171

33. Release of Fe(III) from ferric 2,3-dihydroxybenzoylserine (FE3DHBZR)
   Ferric 2,3-dihydroxybenzoylserine → 2,3-dihydroxybenzoylserine + Iron (Fe3+)  (cytosol)

34. Ferric-dicitrate transport via ABC system (periplasm) (FE3HOXabcpp)
   ATP [cytosol] + Fe(III)hydroxamate [periplasm] + H2O [cytosol] → ADP [cytosol] + Fe(III)hydroxamate [cytosol] + H+ [cytosol] + Phosphate [cytosol]
   Genes: k141_525_17 and k141_525_18 and k141_525_19

35. Fe(III)hydroxamate reductase (FE3HOXR1)
   FADH2 + 2 Fe(III)hydroxamate → FAD + 2 Fe2+ + 2 Fe(III)hydoxamate, unloaded + 2 H+  (cytosol)

36. Fe(III)hydroxamate unloaded secretion (FE3HOXUtex)
   Fe(III)hydoxamate, unloaded [cytosol] + H+ [periplasm] → Fe(III)hydoxamate, unloaded [periplasm] + H+ [cytosol]

37. Fe(III)hydroxamate unloaded secretion (extracellular) (FE3HOXUtpp)
   Fe(III)hydoxamate, unloaded [periplasm] + H+ [periplasm] → Fe(III)hydoxamate, unloaded [extracellular space] + H+ [cytosol]

38. Fe-enterobactin transport via ABC system (periplasm) (FEENTERabcpp), EC 3.6.3.34
   ATP [cytosol] + Fe-enterobactin [periplasm] + H2O [cytosol] → ADP [cytosol] + Fe-enterobactin [cytosol] + H+ [cytosol] + Phosphate [cytosol]
   Genes: k141_247_167 and k141_247_169 and k141_247_170 and k141_247_171

39. Enterochelin Esterase (Fe containing) (ENTERES2)
   Fe-enterobactin + 3 H2O → 3 2,3-dihydroxybenzoylserine + Iron (Fe3+) + 2 H+  (cytosol)
   Genes: k141_247_175

40. Enterochelin Esterase (Fe containing) (FEENTERES)
   Fe-enterobactin + H2O + H+ → 2-3-dihydroxybenzoylserine trimer-Fe-III  (cytosol)
   Genes: k141_247_175

41. Fe-enterobactin reduction (Fe(III)-unloading) (FEENTERR1)
   FADH2 + 2 Fe-enterobactin → 2 Enterochelin + FAD + 2 Fe2+ + 2 H+  (cytosol)
   Genes: k141_247_175

42. Enterochelin Esterase (ENTERES), EC 3.1.1
   Enterochelin + 3 H2O → 3 2,3-dihydroxybenzoylserine + 2 H+  (cytosol)
   Genes: k141_247_175

43. Enterobactin hydrolase (ENTERH)
   Enterochelin + H2O → 2-3-dihydroxybenzoylserine trimer  (cytosol)
   Genes: k141_247_175

44. Fe-enterobactin reduction (Fe(III)-unloading) (FEENTERR2)
   2 Fe-enterobactin + Reduced FMN → 2 Enterochelin + 2 Fe2+ + FMN C17H19N4O9P + 2 H+  (cytosol)
   Genes: k141_247_175

45. Fe-enterobactin reduction (Fe(III)-unloading) (FEENTERR3)
   2 Fe-enterobactin + Reduced riboflavin → 2 Enterochelin + 2 Fe2+ + 2 H+ + Riboflavin C17H20N4O6  (cytosol)
   Genes: k141_247_175

46. Fe-enterobactin reduction via nadph (FEENTERR4)
   2 Fe-enterobactin + NADPH → 2 Enterochelin + 2 Fe2+ + H+ + NADP+  (cytosol)
   Genes: k141_321_2

47. Enterochelin transport (secretion periplasm) (FEENTERtex)
   Enterochelin [periplasm] + H+ [periplasm] → Enterochelin [extracellular space] + H+ [cytosol]
   Genes: k141_67_31

48. Ferroxamine transport via ABC system (periplasm) (FEOXAMabcpp)
   ATP [cytosol] + Generic ferrioxamine-Fe-III [periplasm] + H2O [cytosol] → ADP [cytosol] + Generic ferrioxamine-Fe-III [cytosol] + H+ [cytosol] + Phosphate [cytosol]
   Genes: k141_525_17 or (k141_362_12 and k141_362_13) or (k141_525_17 and k141_525_18 and k141_525_19)

49. Ferroxamine reductase (FEOXAMR1)
   FADH2 + 2 Generic ferrioxamine-Fe-III → FAD + 2 Fe2+ + 2 Ferroxamine minus Fe(3) + 2 H+  (cytosol)
   Genes: k141_181_78 or k141_285_21

50. Ferroxamine (minus Fe3) secretion (to periplasm) (FEOXAMUtpp)
   Ferroxamine minus Fe(3) [cytosol] + H+ [periplasm] → Ferroxamine minus Fe(3) [periplasm] + H+ [cytosol]

51. Ferroxamine (minus Fe3) secretion (to extracellular) (FEOXAMUtex)
   Ferroxamine minus Fe(3) [periplasm] + H+ [periplasm] → Ferroxamine minus Fe(3) [extracellular space] + H+ [cytosol]

52. Ferroxamine reductase (FEOXAMR2)
   2 Generic ferrioxamine-Fe-III + Reduced FMN → 2 Fe2+ + 2 Ferroxamine minus Fe(3) + FMN C17H19N4O9P + 2 H+  (cytosol)
   Genes: k141_181_78 or k141_285_21

53. Ferroxamine reductase (FEOXAMR3)
   2 Generic ferrioxamine-Fe-III + Reduced riboflavin → 2 Fe2+ + 2 Ferroxamine minus Fe(3) + 2 H+ + Riboflavin C17H20N4O6  (cytosol)
   Genes: k141_181_78 or k141_285_21

54. Hydrogen sulfide oxidation (H2SO)
   Hydrogen sulfide + 2 O2 → 2 H+ + Sulfate  (cytosol)
   Genes: none (spontaneous)

55. Mercury (Hg+2) ABC transporter (periplasm) (HG2abcpp)
   ATP [cytosol] + H2O [cytosol] + Mercury charged 2 [cytosol] → ADP [cytosol] + H+ [cytosol] + Mercury charged 2 [periplasm] + Phosphate [cytosol]
   Genes: k141_460_131

56. Mercury (Hg+2) transport out via proton antiport (periplasm) (HG2t3pp)
   H+ [periplasm] + Mercury charged 2 [cytosol] → H+ [cytosol] + Mercury charged 2 [periplasm]
   Genes: k141_343_46

57. Magnesium (+2) transport in via diffusion (MG2tpp)
   Magnesium [periplasm] → Magnesium [cytosol]
   Genes: k141_139_18 or k141_48_96

58. Magnesium (Mg+2) ABC transporter (ubtake, periplasm) (MG2uabcpp), EC 3.6.3.2
   ATP [cytosol] + H2O [cytosol] + Magnesium [periplasm] → ADP [cytosol] + H+ [cytosol] + Magnesium [cytosol] + Phosphate [cytosol]
   Genes: k141_147_111 or k141_450_29

59. Molybdate transport via ABC system (periplasm) (MOBDabcpp), EC 3.6.3.29
   ATP [cytosol] + H2O [cytosol] + Molybdate [periplasm] → ADP [cytosol] + H+ [cytosol] + Molybdate [cytosol] + Phosphate [cytosol]
   Genes: k141_247_5 or (k141_247_4 and k141_247_5) or (k141_137_81 and k141_137_82 and k141_137_83) or (k141_247_4 and k141_247_5 and k141_247_6) or (k141_137_80 and k141_137_81 and k141_137_82 and k141_137_83) or (k141_137_81 and k141_137_82 and k141_137_83 and k141_343_49)

60. Nitrious oxide transport (diffusion) (N2Otpp)
   Nitrous oxide [periplasm] ⇌ Nitrous oxide [cytosol]
   Genes: none (spontaneous)

61. Sodium proton antiporter (H:NA is 1.5) (periplasm) (NAt3_1p5pp)
   3 H+ [periplasm] + 2 Sodium [cytosol] → 3 H+ [cytosol] + 2 Sodium [periplasm]
   Genes: k141_36_4

62. Sodium proton antiporter (H:NA is 2) (periplasm) (NAt3_2pp)
   2 H+ [periplasm] + Sodium [cytosol] → 2 H+ [cytosol] + Sodium [periplasm]
   Genes: k141_181_133

63. Sodium transport out via proton antiport (cytoplasm to periplasm) (NAt3pp)
   H+ [periplasm] + Sodium [cytosol] → H+ [cytosol] + Sodium [periplasm]
   Genes: k141_194_1 or k141_362_34 or k141_362_4 or k141_460_14 or k141_538_73 or k141_69_15

64. Ammonia reversible transport (periplasm) (NH4tpp)
   Ammonium [periplasm] ⇌ Ammonium [cytosol]
   Genes: k141_69_41 (can also be spontaneous)

65. NO transport (diffusion) (NOtpp)
   Nitric oxide [periplasm] ⇌ Nitric oxide [cytosol]
   Genes: none (spontaneous)

66. O2 transport via diffusion (periplasm) (O2tpp)
   O2 [periplasm] ⇌ O2 [cytosol]
   Genes: none (spontaneous)

67. Phosphate reversible transport via symport (periplasm) (PIt2rpp)
   H+ [periplasm] + Phosphate [periplasm] → H+ [cytosol] + Phosphate [cytosol]
   Genes: k141_450_4 or k141_67_77

68. Phosphate export via facillated diffusion (periplasm) (PItpp)
   Phosphate [cytosol] → Phosphate [periplasm]
   Genes: k141_453_33

69. Phosphate transport via ABC system (uptake, periplasm) (PIuabcpp), EC 3.6.3.27
   ATP [cytosol] + H2O [cytosol] + Phosphate [periplasm] → ADP [cytosol] + H+ [cytosol] + 2 Phosphate [cytosol]
   Genes: (k141_424_24 and k141_424_25 and k141_424_26) or (k141_424_23 and k141_424_24 and k141_424_25 and k141_424_26)

70. Salmochelin S4 Fe III transport via ABC system periplasm (SALCHS4FEabcpp)
   ATP [cytosol] + H2O [cytosol] + Salmochelin-S4-Fe-III [periplasm] → ADP [cytosol] + H+ [cytosol] + Phosphate [cytosol] + Salmochelin-S4-Fe-III [cytosol]
   Genes: k141_247_167 and k141_247_169 and k141_247_170 and k141_247_171

71. Salmochelin S4 Fe III reduction Fe III unloading (SALCHS4FER1)
   FADH2 + 2 Salmochelin-S4-Fe-III → FAD + 2 Fe2+ + 4 H+ + 2 Salmochelin-S4  (cytosol)

72. Salmochelin S4 transport secretion periplasm (SALCHS4tex)
   H+ [periplasm] + Salmochelin-S4 [periplasm] → H+ [cytosol] + Salmochelin-S4 [extracellular space]

73. Selenite transport via diffusion, cytosol (SELTt)
   Selenite [extracellular space] ⇌ Selenite [cytosol]

74. Selenatenate transport via ABC system (periplasm) (SELabcpp)
   ATP [cytosol] + H2O [cytosol] + Selenate [periplasm] → ADP [cytosol] + H+ [cytosol] + Phosphate [cytosol] + Selenate [cytosol]
   Genes: (k141_137_81 and k141_137_83 and k141_343_49) or (k141_209_62 and k141_209_64 and k141_209_65) or (k141_209_64 and k141_380_3 and k141_380_4) or (k141_137_80 and k141_137_81 and k141_137_82 and k141_137_83) or (k141_137_81 and k141_137_82 and k141_137_83 and k141_343_49)

75. Selenate reductase (SELR)
   Menaquinol 8 + Selenate → H2O + Menaquinone 8 + Selenite  (cytosol)
   Genes: k141_156_80 or (k141_330_30 and k141_330_31) or (k141_330_30 and k141_330_31 and k141_330_32)

76. Selenate transport via proton symport (periplasm) (SELtpp)
   2 H+ [periplasm] + Selenate [periplasm] → 2 H+ [cytosol] + Selenate [cytosol]
   Genes: k141_137_80 and k141_137_81 and k141_137_82 and k141_137_83

77. Selenite ABC transporter (periplasm) (SLNTabcpp)
   ATP [cytosol] + H2O [cytosol] + Selenite [periplasm] → ADP [cytosol] + H+ [cytosol] + Phosphate [cytosol] + Selenite [cytosol]
   Genes: (k141_137_80 and k141_137_81 and k141_137_82 and k141_137_83) or (k141_137_81 and k141_137_82 and k141_137_83 and k141_343_49)

78. Selenite transport via proton symport (periplasm) (SLNTtpp)
   H+ [periplasm] + Selenite [periplasm] → H+ [cytosol] + Selenite [cytosol]
   Genes: k141_137_80 and k141_137_81 and k141_137_82 and k141_137_83

79. Sulfate transport in via proton symport (periplasm to cytoplasm) (SO4t2pp)
   H+ [periplasm] + Sulfate [periplasm] → H+ [cytosol] + Sulfate [cytosol]
   Genes: k141_137_91 or k141_362_23

80. Sulfate transport via ABC system (periplasm) (SULabcpp), EC 3.6.3.25
   ATP [cytosol] + H2O [cytosol] + Sulfate [periplasm] → ADP [cytosol] + H+ [cytosol] + Phosphate [cytosol] + Sulfate [cytosol]
   Genes: (k141_137_81 and k141_137_82 and k141_137_83) or (k141_247_4 and k141_247_5 and k141_247_6) or (k141_137_80 and k141_137_81 and k141_137_82 and k141_137_83) or (k141_137_81 and k141_137_82 and k141_137_83 and k141_343_49)

81. Thiosulfate transport via ABC system (periplasm) (TSULabcpp), EC 3.6.3.25
   ATP [cytosol] + H2O [cytosol] + Thiosulfate [periplasm] → ADP [cytosol] + H+ [cytosol] + Phosphate [cytosol] + Thiosulfate [cytosol]
   Genes: (k141_137_81 and k141_137_82 and k141_137_83) or (k141_137_80 and k141_137_81 and k141_137_82 and k141_137_83) or (k141_137_81 and k141_137_82 and k141_137_83 and k141_343_49)

82. Cadmium (Cd+2) ABC transporter (periplasm) (CD2abcpp), EC 3.6.3.3, 3.6.3.46
   ATP [cytosol] + Cadmium [cytosol] + H2O [cytosol] → ADP [cytosol] + Cadmium [periplasm] + H+ [cytosol] + Phosphate [cytosol]
   Genes: k141_460_131

83. Cadmium (+2) transport in via permease (no H+) (CD2tpp)
   Cadmium [periplasm] → Cadmium [cytosol]
   Genes: k141_67_27

84. Cadmium (Cd+2) transport out via proton antiport (periplasm) (CD2t3pp)
   Cadmium [cytosol] + H+ [periplasm] → Cadmium [periplasm] + H+ [cytosol]
   Genes: k141_247_17 or k141_343_46

85. Chloride transport out via proton antiport (2:1) (periplasm) (CLt3_2pp)
   2 Chloride [cytosol] + H+ [periplasm] → 2 Chloride [periplasm] + H+ [cytosol]
   Genes: k141_330_28 or k141_525_21

86. Chloride ion transport in via diffusion (periplasm) (CLtipp)
   Chloride [periplasm] → Chloride [cytosol]
   Genes: k141_330_28

87. Cobalt (Co+2) ABC transporter (periplasm) (COBALT2abcpp)
   ATP [cytosol] + Co2+ [cytosol] + H2O [cytosol] → ADP [cytosol] + Co2+ [periplasm] + H+ [cytosol] + Phosphate [cytosol]
   Genes: k141_460_131 or (k141_156_32 and k141_411_55)

88. Cobalt transport in via permease (no H+) (COBALT2tpp)
   Co2+ [periplasm] → Co2+ [cytosol]
   Genes: k141_139_18 or k141_48_96 or k141_67_27

89. Cobalt (Co+2) transport out via proton antiport (periplasm) (COBALT2t3pp)
   Co2+ [cytosol] + H+ [periplasm] → Co2+ [periplasm] + H+ [cytosol]
   Genes: k141_247_17 or k141_343_46

90. Cobalt II transport via ABC system periplasm I (Cobalt2abcppI)
   ATP [cytosol] + Co2+ [periplasm] + H2O [cytosol] → ADP [cytosol] + Co2+ [cytosol] + H+ [cytosol] + Phosphate [cytosol]
   Genes: k141_156_32 or k141_549_55 or (k141_156_32 and k141_411_55)

91. Potassium ABC transporter (periplasm) (Kabcpp), EC 3.6.3.10, 3.6.3.12
   ATP [cytosol] + H2O [cytosol] + Potassium [periplasm] → ADP [cytosol] + H+ [cytosol] + Potassium [cytosol] + Phosphate [cytosol]
   Genes: (k141_247_80 and k141_247_81 and k141_247_82) or (k141_247_80 and k141_247_81 and k141_247_82 and k141_247_83)

92. Potassium transport out via proton antiport (periplasm) (Kt3pp)
   H+ [periplasm] + Potassium [cytosol] → H+ [cytosol] + Potassium [periplasm]
   Genes: k141_181_163 or k141_362_34 or k141_362_4 or k141_460_13 or k141_460_14 or k141_50_30 or k141_538_73 or k141_69_15

93. Potassium transport in via proton symport (periplasm) (Kt2pp)
   H+ [periplasm] + Potassium [periplasm] → H+ [cytosol] + Potassium [cytosol]
   Genes: k141_153_11 or k141_278_1 or k141_373_12 or (k141_153_11 and k141_285_26) or (k141_153_11 and k141_48_47) or (k141_153_11 and k141_285_26 and k141_48_47)

94. Manganese (Mn+2) transport out via proton antiport (periplasm) (MN2t3pp)
   H+ [periplasm] + Manganese [cytosol] → H+ [cytosol] + Manganese [periplasm]
   Genes: k141_247_17 or k141_343_46

95. Manganese transport in via permease (no H+) (MN2tpp)
   Manganese [periplasm] → Manganese [cytosol]
   Genes: k141_67_27

96. Manganese Mn2 transport via ABC system periplasm (MNabc_1), EC 3.6.3.35
   ATP [cytosol] + H2O [cytosol] + Manganese [periplasm] → ADP [cytosol] + H+ [cytosol] + Manganese [cytosol] + Phosphate [cytosol]
   Genes: k141_411_234 or (k141_411_234 and k141_411_235) or (k141_11_6 and k141_11_7 and k141_11_8) or (k141_11_5 and k141_11_6 and k141_11_7 and k141_11_8)

97. Nickle (Ni+2) ABC transporter (periplasm) (NI2abcpp), EC 3.6.3.24
   ATP [cytosol] + H2O [cytosol] + Nickel [cytosol] → ADP [cytosol] + H+ [cytosol] + Nickel [periplasm] + Phosphate [cytosol]
   Genes: k141_460_131 or k141_460_141 or k141_460_142

98. Nickel (+2) transport in via permease (no H+) (NI2tpp)
   Nickel [periplasm] → Nickel [cytosol]
   Genes: k141_139_18 or k141_48_96

99. Nickle (Ni+2) transport out via proton antiport (periplasm) (NI2t3pp)
   H+ [periplasm] + Nickel [cytosol] → H+ [cytosol] + Nickel [periplasm]
   Genes: k141_247_17 or k141_343_46

100. Nickel transport via ABC system (uptake, periplasm) (NI2uabcpp), EC 3.6.3.24
   ATP [cytosol] + H2O [cytosol] + Nickel [periplasm] → ADP [cytosol] + H+ [cytosol] + Nickel [cytosol] + Phosphate [cytosol]
   Genes: k141_147_111 or k141_460_138 or (k141_156_32 and k141_411_55) or (k141_460_138 and k141_460_139 and k141_460_140 and k141_460_141 and k141_460_142)

101. Nitrite transport in via proton symport, reversible (periplasm) (NO2t2rpp)
   H+ [periplasm] + Nitrite [periplasm] → H+ [cytosol] + Nitrite [cytosol]
   Genes: k141_115_57 or k141_362_42 or k141_460_31 or k141_50_103

102. Nitrate transport in via nitrite antiport (periplasm) (NO3t7pp)
   Nitrite [cytosol] + Nitrate [periplasm] → Nitrite [periplasm] + Nitrate [cytosol]
   Genes: k141_115_57 or k141_362_42

103. Zinc (Zn+2) ABC transporter, efflux (periplasm) (ZN2abcpp), EC 3.6.3.5
   ATP [cytosol] + H2O [cytosol] + Zinc [cytosol] → ADP [cytosol] + H+ [cytosol] + Phosphate [cytosol] + Zinc [periplasm]
   Genes: k141_460_131

104. Zinc transport in via permease (no H+) (ZN2tpp)
   Zinc [periplasm] → Zinc [cytosol]
   Genes: k141_67_27

105. Zinc (Zn+2) transport out via proton antiport (periplasm) (ZN2t3pp)
   H+ [periplasm] + Zinc [cytosol] → H+ [cytosol] + Zinc [periplasm]
   Genes: k141_247_17 or k141_343_46

106. Zinc (Zn+2) transport via ABC system (periplasm) (ZNabcpp), EC 3.6.3.5
   ATP [cytosol] + H2O [cytosol] + Zinc [periplasm] → ADP [cytosol] + H+ [cytosol] + Phosphate [cytosol] + Zinc [cytosol]
   Genes: k141_411_234 or (k141_411_233 and k141_411_235) or (k141_411_234 and k141_411_235) or (k141_411_233 and k141_411_234 and k141_411_235)

Genes: k141_137_15, k141_450_15, k141_518_98, k141_362_34, k141_321_122, k141_460_131, k141_247_17, k141_343_46, k141_67_27, k141_330_28, k141_525_21, k141_156_32, k141_411_55, k141_139_18, k141_48_96, k141_181_238, k141_69_9, k141_411_134, k141_48_64, k141_549_55, k141_247_167, k141_247_169, k141_247_170, k141_247_171, k141_247_176, k141_373_14, k141_67_60, k141_67_61, k141_549_100, k141_247_175, k141_209_63, k141_460_69, k141_11_5, k141_11_6, k141_11_7, k141_11_8, k141_49_27, k141_321_2, k141_525_17, k141_362_12, k141_362_13, k141_525_18, k141_525_19, k141_451_10, k141_451_11, k141_451_12, k141_451_13, k141_411_133, k141_115_34, k141_137_83, k141_181_104, k141_181_186, k141_67_31, k141_181_78, k141_285_21, k141_153_45, k141_247_80, k141_247_81, k141_247_82, k141_247_83, k141_153_11, k141_278_1, k141_373_12, k141_285_26, k141_48_47, k141_181_163, k141_362_4, k141_460_13, k141_460_14, k141_50_30, k141_538_73, k141_69_15, k141_147_111, k141_450_29, k141_411_234, k141_411_235, k141_247_5, k141_247_4, k141_137_81, k141_137_82, k141_247_6, k141_137_80, k141_343_49, k141_36_4, k141_181_133, k141_194_1, k141_69_41, k141_460_141, k141_460_142, k141_460_138, k141_460_139, k141_460_140, k141_115_57, k141_362_42, k141_460_31, k141_50_103, k141_450_4, k141_67_77, k141_453_33, k141_424_24, k141_424_25, k141_424_26, k141_424_23, k141_156_80, k141_330_30, k141_330_31, k141_330_32, k141_209_62, k141_209_64, k141_209_65, k141_380_3, k141_380_4, k141_137_91, k141_362_23, k141_411_233